Menaquinone and Phylloquinone Biosynthesis in Escherichia coli K-12
Subsystem of Escherichia_coli_K12_SEED_model (yw595/SEED), a genome-scale metabolic model of Escherichia coli K-12. It holds 7 reactions and 7 genes.

1. 2-succinyl-5-enolpyruvyl-6-hydroxy-3-cyclohexene-1-carboxylate (rxn11702), EC 2.2.1.9
   2-Oxoglutarate + H+ + Isochorismate -> CO2 + 2-Succinyl-5-enolpyruvyl-6-hydroxy-3-cyclohexene-1-carboxylate  (cytosol)
   Genes: peg.2238

2. 2-succinyl-6-hydroxy-2,4-cyclohexadiene-1-carboxylate synthase (rxn11703), EC 4.2.99.20
   2-Succinyl-5-enolpyruvyl-6-hydroxy-3-cyclohexene-1-carboxylate -> Pyruvate + SHCHC  (cytosol)
   Genes: peg.2237

3. O-succinylbenzoate-CoA synthase (rxn02832), EC 4.2.1.-
   SHCHC -> H2O + Succinylbenzoate  (cytosol)
   Genes: peg.2235

4. O-Succinylbenzoate:CoA ligase (AMP-forming) (rxn02831), EC 6.2.1.26
   ATP + CoA + H+ + Succinylbenzoate -> PPi + AMP + Succinylbenzoyl-CoA  (cytosol)
   Genes: peg.2234

5. rxn05024, EC 4.1.3.36
   H+ + Succinylbenzoyl-CoA -> H2O + 1,4-Dihydroxy-2-naphthoyl-CoA  (cytosol)
   Genes: peg.2236

6. rxn04673, EC 2.5.1.-
   1-4-Dihydroxy-2-naphthoate + Phytyl diphosphate -> CO2 + PPi + H+ + Demethylphylloquinone  (cytosol)
   Genes: peg.3849

7. rxn04674, EC 2.1.1.-
   S-Adenosyl-L-methionine + Demethylphylloquinone -> S-Adenosyl-homocysteine + H+ + Vitamin K1  (cytosol)
   Genes: peg.3760